A KEGG organism pathway
Organism: Myotis davidii (David's myotis) (Eukaryotes > Animals > Mammals > Chiroptera) (part 6 of 14)
Derived from the reference map by orthology, which does not show that the pathway is active here.

Reaction sequence 87 (genes listed for only part of it):
9) From the product of step 7: 6-(Hydroxymethyl)-7,8-dihydropterin <=> Dihydropteroate. Reaction R03066. No gene is listed for this step.
10) From the product of step 8: 6-Hydroxymethyl-7,8-dihydropterin diphosphate <=> Dihydropteroate. Reaction R03067. No gene is listed for this step.
11) Dihydropteroate <=> Dihydrofolate. ATP + Dihydropteroate + L-Glutamate <=> ADP + Orthophosphate + Dihydrofolate (R02237, EC 6.3.2.17). Catalysed by folylpolyglutamate synthase: FPGS (102759212).
12) Dihydrofolate <=> Tetrahydrofolate. Tetrahydrofolate + NAD+ <=> Dihydrofolate + NADH + H+ (R00936, EC 1.5.1.3). Catalysed by dihydrofolate reductase: DHFR (102754864). Alternatively: Tetrahydrofolate + NADP+ <=> Dihydrofolate + NADPH + H+ (R00939, EC 1.5.1.3). Catalysed by dihydrofolate reductase: DHFR.

Reaction sequence 88 (genes listed for only part of it):
1) Heparan sulfate <=> (GlcA)2 (GlcN)1 (GlcNAc)1 (LIdoA)1 (S)4. Heparan sulfate + H2O <=> Heparan sulfate + G13034 (R07811, EC 3.2.1.166, 3.2.1.-). Catalysed by heparanase: HPSE (102774009); heparanase 2: 102764410.
2) (GlcA)2 (GlcN)1 (GlcNAc)1 (LIdoA)1 (S)4 <=> (GlcA)2 (GlcN)1 (GlcNAc)1 (LIdoA)1 (S)3. G13034 + H2O <=> G13035 + Sulfate (R07812, EC 3.1.6.13). Catalysed by iduronate 2-sulfatase: IDS (102771465).
3) (GlcA)2 (GlcN)1 (GlcNAc)1 (LIdoA)1 (S)3 <=> (GlcA)2 (GlcN)1 (GlcNAc)1 (S)3. Reaction R07813. No gene is listed for this step.
4) (GlcA)2 (GlcN)1 (GlcNAc)1 (S)3 <=> (GlcA)2 (GlcN)1 (GlcNAc)1 (S)2. G13036 + H2O <=> G13037 + Sulfate (R07814, EC 3.10.1.1). Catalysed by N-sulfoglucosamine sulfohydrolase: SGSH (102753251).
5) (GlcA)2 (GlcN)1 (GlcNAc)1 (S)2 <=> (GlcA)2 (GlcNAc)2 (S)2. Acetyl-CoA + G13037 <=> CoA + G13038 (R07815, EC 2.3.1.78). Catalysed by heparan-alpha-glucosaminide N-acetyltransferase: HGSNAT (102753313).
6) (GlcA)2 (GlcNAc)2 (S)2 <=> (GlcA)2 (GlcNAc)1 (S)2. G13038 + H2O <=> G13039 + N-Acetyl-D-glucosamine (R07816, EC 3.2.1.50). Catalysed by alpha-N-acetylglucosaminidase: NAGLU (102762770).
7) (GlcA)2 (GlcNAc)1 (S)2 <=> (GlcA)2 (GlcNAc)1 (S)1. Reaction R07817. No gene is listed for this step.
8) (GlcA)2 (GlcNAc)1 (S)1 <=> (GlcA)1 (GlcNAc)1 (S)1. G13040 + H2O <=> G09660 + D-Glucuronate (R07818, EC 3.2.1.31). Catalysed by beta-glucuronidase: GUSB.
9) (GlcA)1 (GlcNAc)1 (S)1 <=> (GlcA)1 (GlcNAc)1. G09660 + H2O <=> G02632 + Sulfate (R07819, EC 3.1.6.14). Catalysed by N-acetylglucosamine-6-sulfatase: GNS.

Reaction sequence 89 (genes listed for only part of it):
1) L-Tryptophan <=> L-Formylkynurenine. Reaction R00678 (TDO2, IDO2, IDO1), as in step 1 of reaction sequence 23.
2) L-Formylkynurenine <=> L-Kynurenine. Reaction R01959 (AFMID), as in step 2 of reaction sequence 23.
3) L-Kynurenine <=> 3-Hydroxy-L-kynurenine. Reaction R01960 (KMO), as in step 3 of reaction sequence 23.
4) 3-Hydroxy-L-kynurenine <=> 3-Hydroxyanthranilate. Reaction R02668 (KYNU), as in step 4 of reaction sequence 23.
5) 3-Hydroxyanthranilate <=> 2-Amino-3-carboxymuconate semialdehyde. Reaction R02665 (HAAO), as in step 5 of reaction sequence 23.
6) 2-Amino-3-carboxymuconate semialdehyde <=> Quinolinate. Quinolinate + H2O <=> 2-Amino-3-carboxymuconate semialdehyde (R04293). Non-enzymatic.
7) Quinolinate <=> Nicotinate D-ribonucleotide. Reaction R03348. No gene is listed for this step.
8) Nicotinate D-ribonucleotide <=> Deamino-NAD+. ATP + Nicotinate D-ribonucleotide <=> Diphosphate + Deamino-NAD+ (R03005, EC 2.7.7.1, 2.7.7.18). Catalysed by nicotinamide mononucleotide adenylyltransferase: NMNAT3 (102759649), NMNAT2 (102764291), NMNAT1 (102771928).
9) Deamino-NAD+ <=> NAD+. ATP + Deamino-NAD+ + L-Glutamine + H2O <=> AMP + Diphosphate + NAD+ + L-Glutamate (R00257, EC 6.3.5.1). Catalysed by NAD+ synthase (glutamine-hydrolysing): NADSYN1 (102760235).

Reaction sequence 90:
1) L-Glutamine <=> Carbamoyl phosphate. 2 ATP + L-Glutamine + HCO3- + H2O <=> 2 ADP + Orthophosphate + L-Glutamate + Carbamoyl phosphate (R00575, EC 6.3.5.5). Catalysed by carbamoyl-phosphate synthase / aspartate carbamoyltransferase / dihydroorotase: CAD (102767883).
2) Carbamoyl phosphate <=> N-Carbamoyl-L-aspartate. Carbamoyl phosphate + L-Aspartate <=> Orthophosphate + N-Carbamoyl-L-aspartate (R01397, EC 2.1.3.2). Catalysed by carbamoyl-phosphate synthase / aspartate carbamoyltransferase / dihydroorotase: CAD.
3) N-Carbamoyl-L-aspartate <=> (S)-Dihydroorotate. (S)-Dihydroorotate + H2O <=> N-Carbamoyl-L-aspartate (R01993, EC 3.5.2.3). Catalysed by carbamoyl-phosphate synthase / aspartate carbamoyltransferase / dihydroorotase: CAD.
4) (S)-Dihydroorotate <=> Orotate. (S)-Dihydroorotate + Quinone <=> Orotate + Hydroquinone (R01868, EC 1.3.5.2). Catalysed by dihydroorotate dehydrogenase: DHODH (102766024).
5) Orotate + 5-Phospho-alpha-D-ribose 1-diphosphate <=> Orotidine 5'-phosphate. Orotidine 5'-phosphate + Diphosphate <=> Orotate + 5-Phospho-alpha-D-ribose 1-diphosphate (R01870, EC 2.4.2.10). Catalysed by uridine monophosphate synthetase: UMPS (102771201).
6) Orotidine 5'-phosphate <=> UMP. Orotidine 5'-phosphate <=> UMP + CO2 (R00965, EC 4.1.1.23). Catalysed by uridine monophosphate synthetase: UMPS.

Reaction sequence 91 (genes listed for only part of it):
1) Propanoyl-CoA <=> Propenoyl-CoA. Electron-transferring flavoprotein + Propanoyl-CoA <=> Reduced electron-transferring flavoprotein + Propenoyl-CoA (R04432, EC 1.3.8.1). Catalysed by butyryl-CoA dehydrogenase: ACADS. Alternatively: Propanoyl-CoA + Oxygen <=> Propenoyl-CoA + Hydrogen peroxide (R12356, EC 1.3.3.6). Catalysed by acyl-CoA oxidase: ACOX1, ACOX3.
2) Propenoyl-CoA <=> 3-Hydroxypropionyl-CoA. 3-Hydroxypropionyl-CoA <=> Propenoyl-CoA + H2O (R03045, EC 4.2.1.17). Catalysed by enoyl-CoA hydratase: ECHS1; enoyl-CoA hydratase / 3-hydroxyacyl-CoA dehydrogenase / 3,2-trans-enoyl-CoA isomerase: EHHADH; enoyl-CoA hydratase / long-chain 3-hydroxyacyl-CoA dehydrogenase: HADHA.
3) 3-Hydroxypropionyl-CoA <=> 3-Hydroxypropanoate. 3-Hydroxypropanoate + CoA <=> 3-Hydroxypropionyl-CoA + H2O (R03158, EC 3.1.2.4). Catalysed by 3-hydroxyisobutyryl-CoA hydrolase: HIBCH (102766652).
4) 3-Hydroxypropanoate <=> 3-Oxopropanoate. Reaction R01608. No gene is listed for this step.
5) 3-Oxopropanoate <=> Acetyl-CoA. 3-Oxopropanoate + CoA + NAD+ <=> Acetyl-CoA + CO2 + NADH + H+ (R00705, EC 1.2.1.18, 1.2.1.27). Catalysed by malonate-semialdehyde dehydrogenase (acetylating) / methylmalonate-semialdehyde dehydrogenase: ALDH6A1 (102758174). Alternatively: 3-Oxopropanoate + CoA + NADP+ <=> Acetyl-CoA + CO2 + NADPH + H+ (R00706, EC 1.2.1.18). Catalysed by malonate-semialdehyde dehydrogenase (acetylating) / methylmalonate-semialdehyde dehydrogenase: ALDH6A1.

Reaction sequence 92 (genes listed for only part of it):
1) L-Glutamyl-tRNA(Glu) <=> (S)-4-Amino-5-oxopentanoate. Reaction R04109. No gene is listed for this step.
2) (S)-4-Amino-5-oxopentanoate <=> 5-Aminolevulinate. Reaction R02272. No gene is listed for this step.
3) 5-Aminolevulinate <=> Porphobilinogen. Reaction R00036 (ALAD), as in step 2 of reaction sequence 20.
4) Porphobilinogen <=> Hydroxymethylbilane. Reaction R00084 (HMBS), as in step 3 of reaction sequence 20.
5) Hydroxymethylbilane <=> Uroporphyrinogen III. Reaction R03165 (UROS), as in step 4 of reaction sequence 20.
6) Uroporphyrinogen III <=> Coproporphyrinogen III. Reaction R03197 (UROD), as in step 5 of reaction sequence 20.
7) Coproporphyrinogen III <=> Coproporphyrin III. Coproporphyrinogen III + 3 Oxygen <=> Coproporphyrin III + 3 Hydrogen peroxide (R04178, EC 1.3.3.15). Catalysed by protoporphyrinogen/coproporphyrinogen III oxidase: PPOX.
8) Coproporphyrin III <=> Fe-coproporphyrin III. Fe-coproporphyrin III + 2 H+ <=> Coproporphyrin III + Fe2+ (R11329, EC 4.99.1.9). Catalysed by protoporphyrin/coproporphyrin ferrochelatase: FECH.
9) Fe-coproporphyrin III <=> Heme. Reaction R11522. No gene is listed for this step.

Reaction sequence 93 (genes listed for only part of it):
1) Pregnenolone <=> 17alpha-Hydroxypregnenolone. Pregnenolone + [Reduced NADPH---hemoprotein reductase] + Oxygen <=> 17alpha-Hydroxypregnenolone + [Oxidized NADPH---hemoprotein reductase] + H2O (R03783, EC 1.14.14.19). Catalysed by steroid 17alpha-monooxygenase / 17alpha-hydroxyprogesterone deacetylase: 102761363.
2) 17alpha-Hydroxypregnenolone <=> 17alpha-Hydroxyprogesterone. Reaction R03327. No gene is listed for this step.
3) 17alpha-Hydroxyprogesterone <=> 5alpha-Pregnan-17alpha-ol-3,20-dione. 5alpha-Pregnan-17alpha-ol-3,20-dione + NADP+ <=> 17alpha-Hydroxyprogesterone + NADPH + H+ (R13215, EC 1.3.1.22). Catalysed by 3-oxo-5-alpha-steroid 4-dehydrogenase 1: SRD5A1 (102762730).
4) 5alpha-Pregnan-17alpha-ol-3,20-dione <=> 5alpha-Pregnane-3alpha,17alpha-diol-20-one. Reaction R13216 or R13217. No gene is listed for this step.
5) 5alpha-Pregnane-3alpha,17alpha-diol-20-one <=> Androsterone. 5alpha-Pregnane-3alpha,17alpha-diol-20-one + [Reduced NADPH---hemoprotein reductase] + Oxygen <=> Androsterone + Acetate + [Oxidized NADPH---hemoprotein reductase] + H2O (R13218, EC 1.14.14.32). Catalysed by steroid 17alpha-monooxygenase / 17alpha-hydroxyprogesterone deacetylase: 102761363.
6) Androsterone <=> Androstan-3alpha,17beta-diol. Androstan-3alpha,17beta-diol + NAD+ <=> Androsterone + NADH + H+ (R13039, EC 1.1.1.51, 1.1.1.-). Catalysed by aldo-keto reductase family 1 member C3: 102751586, 102763642; hydroxysteroid 17beta dehydrogenase 11: HSD17B11 (102768430). Alternatively: Androsterone + NADPH + H+ <=> Androstan-3alpha,17beta-diol + NADP+ (R13219, EC 1.1.1.51, 1.1.1.64). Catalysed by aldo-keto reductase family 1 member C3: 102751586, 102763642; testosterone 17beta-dehydrogenase (NADP+): HSD17B3 (102755784).
7) Androstan-3alpha,17beta-diol <=> Dihydrotestosterone. Androstan-3alpha,17beta-diol + NAD+ <=> Dihydrotestosterone + NADH + H+ (R04330, EC 1.1.1.-). Catalysed by 11-cis-retinol dehydrogenase / 3alpha-hydroxysteroid dehydrogenase: RDH5 (102752637); retinol dehydrogenase / 3alpha-hydroxysteroid dehydrogenase: DHRS9 (102763221).

Reaction sequence 94 (genes listed for only part of it):
1) Cholesterol <=> 20alpha-Hydroxycholesterol. Cholesterol + Oxygen + 2 H+ + 2 Reduced adrenal ferredoxin <=> 20alpha-Hydroxycholesterol + H2O + 2 Oxidized adrenal ferredoxin (R01454, EC 1.14.15.6). Catalysed by cholesterol monooxygenase (side-chain-cleaving): 102765728.
2) 20alpha-Hydroxycholesterol <=> 20alpha,22beta-Dihydroxycholesterol. 20alpha-Hydroxycholesterol + Oxygen + 2 Reduced adrenal ferredoxin + 2 H+ <=> 20alpha,22beta-Dihydroxycholesterol + H2O + 2 Oxidized adrenal ferredoxin (R04854, EC 1.14.15.6). Catalysed by cholesterol monooxygenase (side-chain-cleaving): 102765728.
3) From the substrate of step 1: Cholesterol <=> 22(R)-Hydroxycholesterol. Cholesterol + Oxygen + 2 Reduced adrenal ferredoxin + 2 H+ <=> 22(R)-Hydroxycholesterol + H2O + 2 Oxidized adrenal ferredoxin (R02723, EC 1.14.15.6). Catalysed by cholesterol monooxygenase (side-chain-cleaving): 102765728.
4) 22(R)-Hydroxycholesterol <=> 20alpha,22beta-Dihydroxycholesterol. 22(R)-Hydroxycholesterol + Oxygen + 2 Reduced adrenal ferredoxin + 2 H+ <=> 20alpha,22beta-Dihydroxycholesterol + H2O + 2 Oxidized adrenal ferredoxin (R04855, EC 1.14.15.6). Catalysed by cholesterol monooxygenase (side-chain-cleaving): 102765728.
5) 20alpha,22beta-Dihydroxycholesterol <=> Pregnenolone. 20alpha,22beta-Dihydroxycholesterol + Oxygen + 2 Reduced adrenal ferredoxin + 2 H+ <=> 4-Methylpentanal + Pregnenolone + 2 H2O + 2 Oxidized adrenal ferredoxin (R03933, EC 1.14.15.6). Catalysed by cholesterol monooxygenase (side-chain-cleaving): 102765728.
6) Pregnenolone <=> Progesterone. Reaction R02216. No gene is listed for this step.

Reaction sequence 95 (genes listed for only part of it):
1) Pregnenolone <=> 17alpha-Hydroxypregnenolone. Reaction R03783 (102761363), as in step 1 of reaction sequence 93.
2) 17alpha-Hydroxypregnenolone <=> Dehydroepiandrosterone. 17alpha-Hydroxypregnenolone + [Reduced NADPH---hemoprotein reductase] + Oxygen <=> Dehydroepiandrosterone + Acetate + [Oxidized NADPH---hemoprotein reductase] + H2O (R08517, EC 1.14.14.32). Catalysed by steroid 17alpha-monooxygenase / 17alpha-hydroxyprogesterone deacetylase: 102761363.
3) Dehydroepiandrosterone <=> Androstenedione. Reaction R01837. No gene is listed for this step.
4) Androstenedione <=> 19-Hydroxyandrost-4-ene-3,17-dione. Androstenedione + [Reduced NADPH---hemoprotein reductase] + Oxygen <=> 19-Hydroxyandrost-4-ene-3,17-dione + [Oxidized NADPH---hemoprotein reductase] + H2O (R01840, EC 1.14.14.14). Catalysed by aromatase: 102753728.
5) 19-Hydroxyandrost-4-ene-3,17-dione <=> 19-Oxoandrost-4-ene-3,17-dione. 19-Hydroxyandrost-4-ene-3,17-dione + [Reduced NADPH---hemoprotein reductase] + Oxygen <=> 19-Oxoandrost-4-ene-3,17-dione + [Oxidized NADPH---hemoprotein reductase] + 2 H2O (R04759, EC 1.14.14.14). Catalysed by aromatase: 102753728.
6) 19-Oxoandrost-4-ene-3,17-dione <=> Estrone. 19-Oxoandrost-4-ene-3,17-dione + Oxygen + [Reduced NADPH---hemoprotein reductase] <=> Estrone + Formate + [Oxidized NADPH---hemoprotein reductase] + H2O (R02351, EC 1.14.14.14). Catalysed by aromatase: 102753728.

Reaction sequence 96 (genes listed for only part of it):
1) [Protein]-L-serine + UDP-N-acetyl-D-galactosamine <=> Tn antigen. UDP-N-acetyl-D-galactosamine + [Protein]-L-serine <=> UDP + Tn antigen (R05907, EC 2.4.1.41). Catalysed by polypeptide N-acetylgalactosaminyltransferase: GALNT9 (102754551), GALNT13 (102755902), GALNT8 (102756248), GALNT15 (102758203), GALNT4 (102760009), GALNTL6 (102763711), GALNT5 (102765221), GALNT12 (102765765), GALNT3 (102766931), GALNT2 (102766995), GALNTL5 (102767509), GALNT11 (102767789), GALNT6 (102768214), GALNT10 (102768640), GALNT7 (102768659), GALNT18 (102770670), GALNT16 (102773048), GALNT14 (102773923), GALNT17 (102774796), GALNT1 (102775349).
2) Tn antigen <=> Thomsen-Friedenreich antigen. UDP-D-galactose + Tn antigen <=> UDP + Thomsen-Friedenreich antigen (R05908, EC 2.4.1.122). Catalysed by glycoprotein-N-acetylgalactosamine 3-beta-galactosyltransferase: C1GALT1 (102754234); C1GALT1-specific chaperone 1: C1GALT1C1 (102758844).
3) Thomsen-Friedenreich antigen <=> (Gal)1 (GalNAc)1 (GlcNAc)1 (Ser/Thr)1. UDP-N-acetyl-D-glucosamine + Thomsen-Friedenreich antigen <=> UDP + G00025 (R05912, EC 2.4.1.102). Catalysed by beta-1,3-galactosyl-O-glycosyl-glycoprotein beta-1,6-N-acetylglucosaminyltransferase: GCNT1 (102759783); N-acetylglucosaminyltransferase 3, mucin type: GCNT3 (102751306); beta-1,6-N-acetylglucosaminyltransferase 4: GCNT4 (102763373).
4) From the product of step 1: Tn antigen <=> (GalNAc)1 (GlcNAc)1 (Ser/Thr)1. Reaction R05909. No gene is listed for this step.
5) (GalNAc)1 (GlcNAc)1 (Ser/Thr)1 <=> (GalNAc)1 (GlcNAc)2 (Ser/Thr)1. UDP-N-acetyl-D-glucosamine + G00028 <=> UDP + G00029 (R05915, EC 2.4.1.148). Catalysed by N-acetylglucosaminyltransferase 3, mucin type: GCNT3.
6) From the product of step 1: Tn antigen <=> (GalNAc)1 (GlcNAc)1 (Ser/Thr)1. UDP-N-acetyl-D-glucosamine + Tn antigen <=> UDP + G00031 (R05910, EC 2.4.1.102). Catalysed by beta-1,3-galactosyl-O-glycosyl-glycoprotein beta-1,6-N-acetylglucosaminyltransferase: GCNT1.

Reaction sequence 97 (genes listed for only part of it):
1) Xanthine <=> Urate. Reaction R02103 (XDH), as in step 7 of reaction sequence 16. Alternatively: Reaction R02107 (XDH), as in step 7 of reaction sequence 16.
2) Urate <=> 5-Hydroxyisourate. Urate + Oxygen + H2O <=> 5-Hydroxyisourate + Hydrogen peroxide (R02106, EC 1.7.3.3). Catalysed by urate oxidase: 102751767.
3) 5-Hydroxyisourate <=> 5-Hydroxy-2-oxo-4-ureido-2,5-dihydro-1H-imidazole-5-carboxylate. 5-Hydroxyisourate + H2O <=> 5-Hydroxy-2-oxo-4-ureido-2,5-dihydro-1H-imidazole-5-carboxylate (R06601, EC 3.5.2.17). Catalysed by 5-hydroxyisourate hydrolase: 102767818.
4) 5-Hydroxy-2-oxo-4-ureido-2,5-dihydro-1H-imidazole-5-carboxylate <=> (S)-Allantoin. Reaction R06604. No gene is listed for this step.
5) (S)-Allantoin <=> Allantoate. Reaction R02425. No gene is listed for this step.
6) Allantoate <=> Urea. Allantoate + H2O <=> (S)-Ureidoglycolate + Urea (R02422, EC 3.5.3.4). Catalysed by allantoicase: ALLC (102753763).

Reaction sequence 98 (genes listed for only part of it):
1) Pregnenolone <=> 17alpha-Hydroxypregnenolone. Reaction R03783 (102761363), as in step 1 of reaction sequence 93.
2) 17alpha-Hydroxypregnenolone <=> Dehydroepiandrosterone. Reaction R08517 (102761363), as in step 2 of reaction sequence 95.
3) Dehydroepiandrosterone <=> Androstenedione. Reaction R01837. No gene is listed for this step.
4) Androstenedione <=> Testosterone. Testosterone + NAD+ <=> Androstenedione + NADH + H+ (R01836, EC 1.1.1.239, 1.1.1.51). Catalysed by aldo-keto reductase family 1 member C3: 102751586, 102763642; 17beta-estradiol 17-dehydrogenase / 3alpha(17beta)-hydroxysteroid dehydrogenase (NAD+): HSD17B2 (102751454); 17beta-estradiol 17-dehydrogenase / 3alpha(17beta)-hydroxysteroid dehydrogenase (NAD+) / 3-oxoacyl-[acyl-carrier protein] reductase alpha subunit: HSD17B8 (102766664). Alternatively: Testosterone + NADP+ <=> Androstenedione + NADPH + H+ (R01838, EC 1.1.1.51, 1.1.1.64). Catalysed by aldo-keto reductase family 1 member C3: 102751586, 102763642; testosterone 17beta-dehydrogenase (NADP+): HSD17B3.
5) Testosterone <=> Dihydrotestosterone. Dihydrotestosterone + NADP+ <=> Testosterone + NADPH + H+ (R02497, EC 1.3.1.22). Catalysed by 3-oxo-5-alpha-steroid 4-dehydrogenase 1: SRD5A1; 3-oxo-5-alpha-steroid 4-dehydrogenase 2: SRD5A2 (102773080); 3-oxo-5-alpha-steroid 4-dehydrogenase 3 / polyprenol reductase: SRD5A3 (102771502).

Reaction sequence 99 (genes listed for only part of it):
1) Progesterone <=> 17alpha-Hydroxyprogesterone. Progesterone + [Reduced NADPH---hemoprotein reductase] + Oxygen <=> 17alpha-Hydroxyprogesterone + [Oxidized NADPH---hemoprotein reductase] + H2O (R02211, EC 1.14.14.19). Catalysed by steroid 17alpha-monooxygenase / 17alpha-hydroxyprogesterone deacetylase: 102761363.
2) 17alpha-Hydroxyprogesterone <=> 11-Deoxycortisol. Reaction R03326. No gene is listed for this step.
3) 11-Deoxycortisol <=> Cortisol. 11-Deoxycortisol + 2 Reduced ferredoxin + Oxygen + 2 H+ <=> Cortisol + 2 Oxidized ferredoxin + H2O (R02843, EC 1.14.15.4). Catalysed by steroid 11beta-monooxygenase: 102752229.
4) Cortisol <=> Cortisone. Cortisol + NAD+ <=> Cortisone + NADH + H+ (R02834, EC 1.1.1.-). Catalysed by corticosteroid 11-beta-dehydrogenase isozyme 2: HSD11B2 (102767517). Alternatively: Cortisol + NADP+ <=> Cortisone + NADPH + H+ (R02836, EC 1.1.1.146). Catalysed by corticosteroid 11-beta-dehydrogenase isozyme 1: HSD11B1L (102755655), HSD11B1 (102771648).

Reaction sequence 100 (genes listed for only part of it):
1) L-Aspartate <=> Iminoaspartate. L-Aspartate + NAD+ <=> Iminoaspartate + NADH + H+ (R07410, EC 1.4.1.21). Catalysed by aspartate dehydrogenase: ASPDH (102767203). Alternatively: L-Aspartate + NADP+ <=> Iminoaspartate + NADPH + H+ (R07407, EC 1.4.1.21). Catalysed by aspartate dehydrogenase: ASPDH.
2) Iminoaspartate <=> Quinolinate. Reaction R04292. No gene is listed for this step.
3) Quinolinate <=> Nicotinate D-ribonucleotide. Reaction R03348. No gene is listed for this step.
4) Nicotinate D-ribonucleotide <=> Deamino-NAD+. Reaction R03005 (NMNAT3, NMNAT2, NMNAT1), as in step 8 of reaction sequence 89.
5) Deamino-NAD+ <=> NAD+. Reaction R00257 (NADSYN1), as in step 9 of reaction sequence 89.

Reaction sequence 101 (genes listed for only part of it):
1) [Protein]-L-serine <=> (Xyl)1 (Ser)1. UDP-D-xylose + [Protein]-L-serine <=> UDP + G00154 (R05925, EC 2.4.2.26). Catalysed by protein xylosyltransferase: XYLT1 (102761761), XYLT2 (102772248).
2) (Xyl)1 (Ser)1 <=> (Gal)1 (Xyl)1 (Ser)1. UDP-D-galactose + G00154 <=> UDP + G00155 (R05926, EC 2.4.1.133). Catalysed by xylosylprotein 4-beta-galactosyltransferase: B4GALT7 (102753871).
3) (Gal)1 (Xyl)1 (Ser)1 <=> (Gal)2 (Xyl)1 (Ser)1. Reaction R05927. No gene is listed for this step.
4) (Gal)2 (Xyl)1 (Ser)1 <=> (Gal)2 (GlcA)1 (Xyl)1 (Ser)1. UDP-D-glucuronate + G00156 <=> UDP + G00157 (R05928, EC 2.4.1.135). Catalysed by galactosylgalactosylxylosylprotein 3-beta-glucuronosyltransferase 3: B3GAT3 (102752313).

Reaction sequence 102 (genes listed for only part of it):
1) L-Tryptophan <=> 5-Hydroxy-L-tryptophan. Tetrahydrobiopterin + L-Tryptophan + Oxygen <=> 5-Hydroxy-L-tryptophan + Dihydrobiopterin + H2O (R01814, EC 1.14.16.4). Catalysed by tryptophan 5-monooxygenase: TPH2 (102753485), TPH1 (102767513).
2) 5-Hydroxy-L-tryptophan <=> Serotonin. 5-Hydroxy-L-tryptophan <=> Serotonin + CO2 (R02701, EC 4.1.1.28). Catalysed by aromatic-L-amino-acid/L-tryptophan decarboxylase: DDC.
3) Serotonin <=> N-Acetylserotonin. Reaction R02911. No gene is listed for this step.
4) N-Acetylserotonin <=> Melatonin. S-Adenosyl-L-methionine + N-Acetylserotonin <=> S-Adenosyl-L-homocysteine + Melatonin (R03130, EC 2.1.1.4). Catalysed by acetylserotonin O-methyltransferase: ASMT (102766854).

Reaction sequence 103 (genes listed for only part of it):
1) Octanoyl-[acp] <=> [Lipoyl-carrier protein E2]-N6-octanoyl-L-lysine. Octanoyl-[acp] + Lipoyl-carrier protein E2 <=> [Lipoyl-carrier protein E2]-N6-octanoyl-L-lysine + Acyl-carrier protein (R12427, EC 2.3.1.181). Catalysed by lipoyltransferase 1: LIPT1 (102761033).
2) [Lipoyl-carrier protein E2]-N6-octanoyl-L-lysine <=> Enzyme N6-(dihydrolipoyl)lysine. [Lipoyl-carrier protein E2]-N6-octanoyl-L-lysine + [Fe-S] cluster scaffold protein carrying a [4Fe-4S]2+ cluster + 2 S-Adenosyl-L-methionine + 2 Reduced [2Fe-2S] ferredoxin + 8 H+ <=> Enzyme N6-(dihydrolipoyl)lysine + [Fe-S] cluster scaffold protein + 2 Hydrogen sulfide + 4 Fe2+ + 2 L-Methionine + 2 5'-Deoxyadenosine + 2 Oxidized [2Fe-2S] ferredoxin (R12423, EC 2.8.1.8). Catalysed by lipoyl synthase: LIAS (102759930).
3) From the substrate of step 1: Octanoyl-[acp] <=> [Glycine cleavage system H]-N6-octanoyl-L-lysine. Reaction R12428. No gene is listed for this step.
4) [Glycine cleavage system H]-N6-octanoyl-L-lysine <=> Dihydrolipoylprotein. [Glycine cleavage system H]-N6-octanoyl-L-lysine + [Fe-S] cluster scaffold protein carrying a [4Fe-4S]2+ cluster + 2 S-Adenosyl-L-methionine + 2 Reduced [2Fe-2S] ferredoxin + 8 H+ <=> Dihydrolipoylprotein + [Fe-S] cluster scaffold protein + 2 Hydrogen sulfide + 4 Fe2+ + 2 L-Methionine + 2 5'-Deoxyadenosine + 2 Oxidized [2Fe-2S] ferredoxin (R12424, EC 2.8.1.8). Catalysed by lipoyl synthase: LIAS.

Reaction sequence 104 (genes listed for only part of it):
1) N-Acylsphingosine <=> Galactosylceramide. Reaction R01500. No gene is listed for this step.
2) Galactosylceramide <=> Sulfatide. 3'-Phosphoadenylyl sulfate + Galactosylceramide <=> Adenosine 3',5'-bisphosphate + Sulfatide (R04017, EC 2.8.2.11). Catalysed by galactosylceramide sulfotransferase: GAL3ST1 (102768622).
3) New starting compound: 1-Alkyl-2-acylglycerol <=> Galactosyl-1-alkyl-2-acylglycerol. Reaction R10804. No gene is listed for this step.
4) Galactosyl-1-alkyl-2-acylglycerol <=> Seminolipid. 3'-Phosphoadenylyl sulfate + Galactosyl-1-alkyl-2-acylglycerol <=> Adenosine 3',5'-bisphosphate + Seminolipid (R10805, EC 2.8.2.11). Catalysed by galactosylceramide sulfotransferase: GAL3ST1.

Reaction sequence 105 (genes listed for only part of it):
1) Phosphatidate <=> CDP-diacylglycerol. CTP + Phosphatidate <=> Diphosphate + CDP-diacylglycerol (R01799, EC 2.7.7.41). Catalysed by phosphatidate cytidylyltransferase: CDS2 (102767845), CDS1 (102773163).
2) CDP-diacylglycerol <=> Phosphatidylserine. Reaction R01800. No gene is listed for this step.
3) Phosphatidylserine <=> Phosphatidylethanolamine. Phosphatidylserine <=> Phosphatidylethanolamine + CO2 (R02055, EC 4.1.1.65). Catalysed by phosphatidylserine decarboxylase: PISD (102754521).

Further reactions:
  Obtusifoliol <=> 4alpha-Methyl-5alpha-ergosta-8,14,24(28)-trien-3beta-ol. Obtusifoliol + 3 [Reduced NADPH---hemoprotein reductase] + 3 Oxygen <=> 4alpha-Methyl-5alpha-ergosta-8,14,24(28)-trien-3beta-ol + Formate + 3 [Oxidized NADPH---hemoprotein reductase] + 4 H2O (R05731, EC 1.14.14.154). Catalysed by sterol 14alpha-demethylase: 102765294.
  4alpha-Methyl-5alpha-ergosta-8,14,24(28)-trien-3beta-ol <=> 4alpha-Methylfecosterol. 4alpha-Methyl-5alpha-ergosta-8,14,24(28)-trien-3beta-ol + NADPH + H+ <=> 4alpha-Methylfecosterol + NADP+ (R07483, EC 1.3.1.70). Catalysed by Delta14-sterol reductase: TM7SF2.
  4alpha-Methylfecosterol <=> 24-Methylenelophenol (R07484, EC 5.3.3.5). Catalysed by cholestenol Delta-isomerase: EBP.
  Delta7-Avenasterol <=> 5-Dehydroavenasterol. Delta7-Avenasterol + 2 Ferrocytochrome b5 + Oxygen + 2 H+ <=> 5-Dehydroavenasterol + 2 Ferricytochrome b5 + 2 H2O (R07486, EC 1.14.19.20). Catalysed by Delta7-sterol 5-desaturase: SC5D.
  5-Dehydroavenasterol <=> Isofucosterol (R07487, EC 1.3.1.21). Catalysed by 7-dehydrocholesterol reductase: DHCR7.
  Isofucosterol <=> beta-Sitosterol. Isofucosterol + NADPH + H+ <=> beta-Sitosterol + NADP+ (R07488, EC 1.3.1.-). Catalysed by Delta24-sterol reductase: DHCR24.
  Episterol <=> 5-Dehydroepisterol. Episterol + 2 Ferrocytochrome b5 + Oxygen + 2 H+ <=> 5-Dehydroepisterol + 2 Ferricytochrome b5 + 2 H2O (R07491, EC 1.14.19.20). Catalysed by Delta7-sterol 5-desaturase: SC5D.
  5-Dehydroepisterol <=> 24-Methylenecholesterol (R07492, EC 1.3.1.21). Catalysed by 7-dehydrocholesterol reductase: DHCR7.
  24-Methylenecholesterol <=> Campesterol. 24-Methylenecholesterol + NADPH + H+ <=> Campesterol + NADP+ (R07493, EC 1.3.1.-). Catalysed by Delta24-sterol reductase: DHCR24.
  (3S)-Citramalyl-CoA <=> Acetyl-CoA + Pyruvate (R00237, EC 4.1.3.25). Catalysed by (S)-citramalyl-CoA lyase: CLYBL (102764918).
  OPC8-CoA <=> trans-2-Enoyl-OPC8-CoA. OPC8-CoA + FAD <=> trans-2-Enoyl-OPC8-CoA + FADH2 (R07888, EC 1.3.3.6). Catalysed by acyl-CoA oxidase: ACOX1, ACOX3.
  3-Oxo-OPC8-CoA <=> OPC6-CoA. OPC6-CoA + Acetyl-CoA <=> CoA + 3-Oxo-OPC8-CoA (R07891, EC 2.3.1.16). Catalysed by acetyl-CoA acyltransferase 1: ACAA1.
  OPC6-CoA <=> trans-2-Enoyl-OPC6-CoA. OPC6-CoA + FAD <=> trans-2-Enoyl-OPC6-CoA + FADH2 (R07892, EC 1.3.3.6). Catalysed by acyl-CoA oxidase: ACOX1, ACOX3.
  3-Oxo-OPC6-CoA <=> OPC4-CoA. OPC4-CoA + Acetyl-CoA <=> CoA + 3-Oxo-OPC6-CoA (R07895, EC 2.3.1.16). Catalysed by acetyl-CoA acyltransferase 1: ACAA1.
  OPC4-CoA <=> trans-2-Enoyl-OPC4-CoA. OPC4-CoA + FAD <=> trans-2-Enoyl-OPC4-CoA + FADH2 (R07896, EC 1.3.3.6). Catalysed by acyl-CoA oxidase: ACOX1, ACOX3.
  3-Oxo-OPC4-CoA <=> (+)-7-Isojasmonic acid CoA. (+)-7-Isojasmonic acid CoA + Acetyl-CoA <=> CoA + 3-Oxo-OPC4-CoA (R07899, EC 2.3.1.16). Catalysed by acetyl-CoA acyltransferase 1: ACAA1.
  Pyruvate <=> Oxaloacetate. ATP + Pyruvate + HCO3- <=> ADP + Orthophosphate + Oxaloacetate (R00344, EC 6.4.1.1). Catalysed by pyruvate carboxylase: PC (102771743).
  Citrate <=> Acetyl-CoA. ATP + Citrate + CoA <=> ADP + Orthophosphate + Acetyl-CoA + Oxaloacetate (R00352, EC 2.3.3.8). Catalysed by ATP citrate (pro-S)-lyase: ACLY (102759921).
  (2S)-Ethylmalonyl-CoA <=> (2R)-Ethylmalonyl-CoA (R09979, EC 5.1.99.1). Catalysed by methylmalonyl-CoA/ethylmalonyl-CoA epimerase: MCEE.
  2-Oxoglutarate <=> L-Glutamate. L-Glutamate + NADP+ + H2O <=> 2-Oxoglutarate + Ammonia + NADPH + H+ (R00248, EC 1.4.1.3). Catalysed by glutamate dehydrogenase (NAD(P)+): GLUD1 (102773551).
  D-Erythrose 4-phosphate + Glycerone phosphate <=> Sedoheptulose 1,7-bisphosphate. Sedoheptulose 1,7-bisphosphate <=> Glycerone phosphate + D-Erythrose 4-phosphate (R01829, EC 4.1.2.13). Catalysed by fructose-bisphosphate aldolase, class I: ALDOB, ALDOC, ALDOA.
  3-Methyl-2-oxobutanoic acid <=> L-Valine. L-Valine + 2-Oxoglutarate <=> 3-Methyl-2-oxobutanoic acid + L-Glutamate (R01214, EC 2.6.1.42). Catalysed by branched-chain amino acid aminotransferase: BCAT1, BCAT2.
  (S)-3-Methyl-2-oxopentanoic acid <=> L-Isoleucine. L-Isoleucine + 2-Oxoglutarate <=> (S)-3-Methyl-2-oxopentanoic acid + L-Glutamate (R02199, EC 2.6.1.42). Catalysed by branched-chain amino acid aminotransferase: BCAT1, BCAT2.
  D-Glycerate <=> 2-Phospho-D-glycerate. D-Glycerate + ATP <=> 2-Phospho-D-glycerate + ADP (R08572, EC 2.7.1.165). Catalysed by glycerate 2-kinase: GLYCTK (102768474).
  L-Glutamate <=> L-Glutamyl-tRNA(Glu). tRNA(Glu) + L-Glutamate + ATP <=> L-Glutamyl-tRNA(Glu) + Diphosphate + AMP (R05578, EC 6.1.1.17). Catalysed by glutamyl-tRNA synthetase: EARS2 (102751921); bifunctional glutamyl/prolyl-tRNA synthetase: EPRS1 (102773234).
  Malonyl-[acp] methyl ester <=> 3-Ketoglutaryl-[acp] methyl ester. Malonyl-[acp] methyl ester + Malonyl-[acyl-carrier protein] <=> 3-Ketoglutaryl-[acp] methyl ester + CO2 + Acyl-carrier protein (R10115, EC 2.3.1.179). Catalysed by 3-oxoacyl-[acyl-carrier-protein] synthase II: OXSM.

This pathway is Metabolic pathways - Myotis davidii (David's myotis).
KEGG pathway myd01100
